Valine, leucine and isoleucine metabolism in Saccharomyces cerevisiae S288C
Subsystem of The Consensus Genome-Scale Metabolic Model of Yeast (hongzhonglu/digital_cell_course), a genome-scale metabolic model of Saccharomyces cerevisiae S288C. It holds 19 reactions and 11 genes.

- 2-oxobutanoate + H+ + pyruvate => (S)-2-acetyl-2-hydroxybutanoate + CO2 in the mitochondrion. 2-aceto-2-hydroxybutanoate synthase (EC 2.2.1.6), encoded by (ILV6 and ILV2) or ILV2. PMID 8972574.
- (S)-2-acetyl-2-hydroxybutanoate + H+ + NADPH => (2R,3R)-2,3-dihydroxy-3-methylpentanoate + NADP(+) in the mitochondrion. ketol-acid reductoisomerase (2-aceto-2-hydroxybutanoate) (EC 1.1.1.86), encoded by ILV5. PMID 3027658.
- (2R,3R)-2,3-dihydroxy-3-methylpentanoate => (S)-3-methyl-2-oxopentanoate + H2O in the mitochondrion. dihydroxy-acid dehydratase (2,3-dihydroxy-3-methylpentanoate) (EC 4.2.1.9), encoded by ILV3. PMID 14576278.
- (2S)-2-isopropyl-3-oxosuccinate + H+ => 4-methyl-2-oxopentanoate + CO2 in the mitochondrion. 2-oxo-4-methyl-3-carboxypentanoate decarboxylation (EC 2.6.1.42), no gene assigned.
- (2R,3S)-3-isopropylmalate <=> 2-isopropylmaleic acid + H2O in the cytoplasm. 3-isopropylmalate dehydratase (EC 4.2.1.33), encoded by LEU1. PMID 3071717.
- 2-isopropylmaleic acid + H2O <=> 2-isopropylmalate in the cytoplasm. 2-isopropylmalate hydratase (EC 4.2.1.33), encoded by LEU1. PMID 3071717.
- (2R,3S)-3-isopropylmalate + NAD => (2S)-2-isopropyl-3-oxosuccinate + H+ + NADH in the cytoplasm. 3-isopropylmalate dehydrogenase (EC 1.1.1.85), encoded by LEU2. PMID 6297759.
- (2S)-2-isopropyl-3-oxosuccinate + H+ => 4-methyl-2-oxopentanoate + CO2 in the cytoplasm. 2-oxo-4-methyl-3-carboxypentanoate decarboxylation (EC 2.6.1.42), no gene assigned.
- 2-oxoglutarate + L-leucine <=> 4-methyl-2-oxopentanoate + L-glutamate in the cytoplasm. leucine transaminase (EC 2.6.1.42), encoded by BAT2. PMID 9748245.
- 2-oxoglutarate + L-isoleucine <=> (S)-3-methyl-2-oxopentanoate + L-glutamate in the cytoplasm. isoleucine transaminase (EC 2.6.1.42), encoded by BAT2. PMID 8798704.
- H+ + 2 pyruvate => 2-acetyllactic acid + CO2 in the mitochondrion. acetolactate synthase (EC 2.2.1.6), encoded by (ILV6 and ILV2) or ILV2. PMID 8972574.
- 2-acetyllactic acid + H+ + NADPH => (R)-2,3-dihydroxy-3-methylbutanoate + NADP(+) in the mitochondrion. acetohydroxy acid isomeroreductase (EC 1.1.1.86), encoded by ILV5. PMID 8972574.
- (R)-2,3-dihydroxy-3-methylbutanoate => 3-methyl-2-oxobutanoate + H2O in the mitochondrion. dihydroxy-acid dehydratase (2,3-dihydroxy-3-methylbutanoate) (EC 4.2.1.9), encoded by ILV3. PMID 14576278.
- 3-methyl-2-oxobutanoate + acetyl-CoA + H2O => 2-isopropylmalate + CoA + H+ in the mitochondrion. 2-isopropylmalate synthase (EC 2.3.3.13), encoded by LEU4. PMID 6090272.
- 2-oxoglutarate + L-valine <=> 3-methyl-2-oxobutanoate + L-glutamate in the mitochondrion. valine transaminase, mitochondiral (EC 2.6.1.42), encoded by BAT1. PMID 9748245.
- H2O + 3-hydroxy-2-methylpropanoyl-CoA => CoA + H+ + 3-hydroxy-2-methylpropanoate in the mitochondrion. 3-Hydroxy-2-methylpropanoyl-CoA hydrolase (EC 3.1.2.4), encoded by EHD3. added after new annotation (PR #142) | rxnDirection curated (PR #227)
- H2O + NAD + (S)-Methylmalonate semialdehyde <=> 2 H+ + NADH + Methylmalonate in the cytoplasm. (S)-Methylmalonate semialdehyde:NAD+ oxidoreductase (EC 1.2.1.3), encoded by HFD1. added after new annotation (PR #142)
- NAD + (2R,3S)-3-methylmalate => 2-oxobutanoate + CO2 + NADH in the cytoplasm. (2R,3S)-3-methylmalate:NAD+ oxidoreductase (EC 1.1.1.-, 1.1.1.85), no gene assigned. metabolites observed in metabolomics data (PR #156)
- H2O + 3-hydroxyisobutyryl-CoA <=> CoA + H+ + 3-hydroxyisobutyrate in the mitochondrion. (S)-3-hydroxyisobutyryl-CoA hydrolase (EC 3.1.2.4), encoded by EHD3. New rxns from databases curation (PR #304)

Genes: ILV6, ILV2, LEU1, LEU4, LEU2, ILV5, ILV3, BAT2, BAT1, EHD3, HFD1